2023-04-19_First_EC_model (eljungqvist/eciGEL): Folate biosynthesis
Organism: an organism or community that the file does not name
23 reactions and 10 genes.
The model file names no subsystems; reactions are grouped by the subsystem or pathway that their identifiers have in BiGG, VMH, KEGG or MetaCyc, so a group may be only a fragment of its pathway.

- H2O + GTP -> Formamidopyrimidine nucleoside triphosphate in the cytosol. GTP 8,9-hydrolase (EC 3.5.4.16), encoded by G_IB49_02845.
- Formamidopyrimidine nucleoside triphosphate -> H2O + GTP in the cytosol. GTP 8,9-hydrolase (reversible) (EC 3.5.4.16), encoded by G_IB49_02845.
- H2O + Formamidopyrimidine nucleoside triphosphate -> Formate + 2,5-Diaminopyrimidine nucleoside triphosphate in the cytosol. formamidopyrimidine nucleoside triphosphate amidohydrolase (EC 3.5.4.16), encoded by G_IB49_02845.
- 6-Carboxy-5,6,7,8-tetrahydropterin -> Ammonia + 7-Carboxy-7-carbaguanine in the cytosol. 6-carboxy-5,6,7,8-tetrahydropterin ammonia-lyase (EC 4.3.99.3), encoded by G_IB49_15175.
- ATP + Ammonia + 7-Carboxy-7-carbaguanine -> H2O + ADP + Orthophosphate + 7-Cyano-7-carbaguanine in the cytosol. 7-carboxy-7-carbaguanine:ammonia ligase (ADP-forming) (EC 6.3.4.20), encoded by G_IB49_15165.
- 2 NADPH + 2 H+ + 7-Cyano-7-carbaguanine -> 2 NADP+ + 7-Aminomethyl-7-carbaguanine in the cytosol. 7-aminomethyl-7-carbaguanine:NADP+ oxidoreductase (reversible) (EC 1.7.1.13), encoded by G_IB49_15180.
- 2 NADP+ + 7-Aminomethyl-7-carbaguanine -> 2 NADPH + 2 H+ + 7-Cyano-7-carbaguanine in the cytosol. 7-aminomethyl-7-carbaguanine:NADP+ oxidoreductase (EC 1.7.1.13), encoded by G_IB49_15180.
- H2O + ADP + Orthophosphate + 7-Cyano-7-carbaguanine -> ATP + Ammonia + 7-Carboxy-7-carbaguanine in the cytosol. 7-carboxy-7-carbaguanine:ammonia ligase (ADP-forming) (reversible) (EC 6.3.4.20), encoded by G_IB49_15165.
- L-Glutamine + Chorismate -> L-Glutamate + 4-Amino-4-deoxychorismate in the cytosol. chorismate:L-glutamine aminotransferase (EC 2.6.1.85), encoded by G_IB49_10550.
- L-Glutamate + 4-Amino-4-deoxychorismate -> L-Glutamine + Chorismate in the cytosol. chorismate:L-glutamine aminotransferase (reversible) (EC 2.6.1.85), encoded by G_IB49_10550.
- L-Glutamine + Chorismate -> L-Glutamate + 4-Amino-4-deoxychorismate in the cytosol. chorismate:L-glutamine aminotransferase (EC 2.6.1.85), encoded by G_IB49_10555.
- L-Glutamate + 4-Amino-4-deoxychorismate -> L-Glutamine + Chorismate in the cytosol. chorismate:L-glutamine aminotransferase (reversible) (EC 2.6.1.85), encoded by G_IB49_10555.
- 4-Amino-4-deoxychorismate -> Pyruvate + H+ + 4-Aminobenzoate in the cytosol. 4-amino-4-deoxychorismate pyruvate-lyase (EC 4.1.3.38), encoded by G_IB49_10560.
- 4-Aminobenzoate + 6-(Hydroxymethyl)-7,8-dihydropterin -> H2O + Dihydropteroate in the cytosol. 6-(hydroxymethyl)-7,8-dihydropterin:4-aminobenzoate 2-amino-4-hydroxydihydropteridine-6-methenyltransferase (EC 2.5.1.15), encoded by G_IB49_10565.
- H2O + Dihydropteroate -> 4-Aminobenzoate + 6-(Hydroxymethyl)-7,8-dihydropterin in the cytosol. 6-(hydroxymethyl)-7,8-dihydropterin:4-aminobenzoate 2-amino-4-hydroxydihydropteridine-6-methenyltransferase (reversible) (EC 2.5.1.15), encoded by G_IB49_10565.
- 4-Aminobenzoate + 6-Hydroxymethyl-7,8-dihydropterin diphosphate -> Diphosphate + Dihydropteroate in the cytosol. (7,8-dihydropterin-6-yl)methyl diphosphate:4-aminobenzoate 2-amino-4-hydroxy-7,8-dihydropteridine-6-methenyltransferase (EC 2.5.1.15), encoded by G_IB49_10565.
- ATP + 6-(Hydroxymethyl)-7,8-dihydropterin -> AMP + H+ + 6-Hydroxymethyl-7,8-dihydropterin diphosphate in the cytosol. ATP:6-hydroxymethyl-7,8-dihydropterin 6'-diphosphotransferase (EC 2.7.6.3), encoded by G_IB49_10565.
- ATP + 6-(Hydroxymethyl)-7,8-dihydropterin -> AMP + H+ + 6-Hydroxymethyl-7,8-dihydropterin diphosphate in the cytosol. ATP:6-hydroxymethyl-7,8-dihydropterin 6'-diphosphotransferase (EC 2.7.6.3), encoded by G_IB49_10575.
- Glycolaldehyde + 6-(Hydroxymethyl)-7,8-dihydropterin -> 7,8-Dihydroneopterin in the cytosol. 7,8-dihydroneopterin glycolaldehyde-lyase [6-(hydroxymethyl)-7,8-dihydropterin-forming] (reversible) (EC 4.1.2.25), encoded by G_IB49_10575.
- 7,8-Dihydroneopterin -> Glycolaldehyde + 6-(Hydroxymethyl)-7,8-dihydropterin in the cytosol. 7,8-dihydroneopterin glycolaldehyde-lyase [6-(hydroxymethyl)-7,8-dihydropterin-forming] (EC 4.1.2.25), encoded by G_IB49_10575.
- Glycolaldehyde + 6-(Hydroxymethyl)-7,8-dihydropterin -> 7,8-Dihydroneopterin in the cytosol. 7,8-dihydroneopterin glycolaldehyde-lyase [6-(hydroxymethyl)-7,8-dihydropterin-forming] (reversible) (EC 4.1.2.25), encoded by G_IB49_10570.
- 7,8-Dihydroneopterin -> Glycolaldehyde + 6-(Hydroxymethyl)-7,8-dihydropterin in the cytosol. 7,8-dihydroneopterin glycolaldehyde-lyase [6-(hydroxymethyl)-7,8-dihydropterin-forming] (EC 4.1.2.25), encoded by G_IB49_10570.
- 4-Amino-4-deoxychorismate -> Pyruvate + H+ + 4-Aminobenzoate in the cytosol. 4-amino-4-deoxychorismate pyruvate-lyase (EC 4.1.3.38), encoded by G_IB49_10550.

Genes: G_IB49_02845, G_IB49_10550, G_IB49_10555, G_IB49_10565, G_IB49_10575, G_IB49_10570, G_IB49_10560, G_IB49_15180, G_IB49_15165, G_IB49_15175